mbry_add_bio_from_modelseed (xinlia/BuildGEM): Pyruvate metabolism
Organism: Methylocystis bryophila
13 reactions.
The model file names no subsystems; reactions are grouped by the subsystem or pathway that their identifiers have in BiGG, VMH, KEGG or MetaCyc, so a group may be only a fragment of its pathway.

1. phosphate:oxaloacetate carboxy-lyase (adding phosphate;phosphoenolpyruvate-forming), EC 4.1.1.31
   Phosphate + Oxaloacetate + H+ -> H2O + CO2 + Phosphoenolpyruvate  (cytosol)

2. ATP:pyruvate,phosphate phosphotransferase, EC 2.7.9.1
   ATP + Phosphate + Pyruvate <-> PPi + AMP + Phosphoenolpyruvate + 2 H+  (cytosol)

3. ATP:pyruvate,water phosphotransferase, EC 2.7.9.2
   H2O + ATP + Pyruvate <-> Phosphate + AMP + Phosphoenolpyruvate + 3 H+  (cytosol)

4. (R)-S-Lactoylglutathione methylglyoxal-lyase (isomerizing), EC 4.4.1.5
   (R)-S-Lactoylglutathione <-> GSH + 2-Oxopropanal  (cytosol)

5. (R)-S-Lactoylglutathione hydrolase, EC 3.1.2.6
   H2O + (R)-S-Lactoylglutathione -> D-Lactate + GSH + H+  (cytosol)

6. (S)-Malate:NADP+ oxidoreductase(oxaloacetate-decarboxylating), EC 1.1.1.40
   NADP + L-Malate <-> NADPH + CO2 + Pyruvate  (cytosol)

7. pyruvate:ubiquinone oxidoreductase, EC 1.2.5.1
   Ferricytochrome b1 + H2O + Pyruvate -> Ferrocytochrome b1 + CO2 + Acetate + 2 H+  (cytosol)

8. Acetyl-CoA:propanoate CoA-transferase, EC 2.8.3.1
   Propionate + Acetyl-CoA <-> Acetate + Propionyl-CoA  (cytosol)

9. ATP:acetate adenylyltransferase, EC 6.2.1.1
   ATP + Acetate <-> PPi + Acetyl adenylate  (cytosol)

10. acetyl adenylate:CoA acetyltransferase, EC 6.2.1.1
   Acetyl adenylate + CoA <-> AMP + Acetyl-CoA + H+  (cytosol)

11. NTP:pyruvate O2-phosphotransferase, EC 2.7.1.40
   Pyruvate + NTP -> Phosphoenolpyruvate + H+ + NDP  (cytosol)

12. (S)-Lactate:ferricytochrome-c 2-oxidoreductase, EC 1.1.2.3
   2 Cytochrome c3+ + L-Lactate -> 2 Cytochrome c2+ + Pyruvate + 2 H+  (cytosol)

13. Acetyl phosphate phosphohydrolase, EC 3.6.1.7
   H2O + Acetylphosphate -> Phosphate + Acetate + H+  (cytosol)